Pathway: Metabolic pathways - Thermochaetoides thermophila (part 4 of 9)
KEGG pathway cthr01100
Organism: Thermochaetoides thermophila (Eukaryotes > Fungi > Ascomycetes > Sordariomycetes)
Derived from the reference map by orthology, which does not show that the pathway is active here.

[N-glycan precursor biosynthesis (module M00055, partly present)]
(3) N,N'-Chitobiosyldiphosphodolichol <=> (GlcNAc)2 (Man)1 (PP-Dol)1. GDP-D-mannose + N,N'-Chitobiosyldiphosphodolichol <=> GDP + G00003 (R05972, EC 2.4.1.142). Catalysed by beta-1,4-mannosyltransferase: CTHT_0035300.
(4) (GlcNAc)2 (Man)1 (PP-Dol)1 <=> (GlcNAc)2 (Man)2 (PP-Dol)1. GDP-D-mannose + G00003 <=> GDP + G00004 (R05973, EC 2.4.1.132). Catalysed by alpha-1,3/alpha-1,6-mannosyltransferase: CTHT_0007110.
(5) (GlcNAc)2 (Man)2 (PP-Dol)1 <=> (GlcNAc)2 (Man)3 (PP-Dol)1. GDP-D-mannose + G00004 <=> GDP + G00005 (R06238, EC 2.4.1.257). Catalysed by alpha-1,3/alpha-1,6-mannosyltransferase: CTHT_0007110.
(6) (GlcNAc)2 (Man)3 (PP-Dol)1 <=> (GlcNAc)2 (Man)4 (PP-Dol)1. G00005 + GDP-D-mannose <=> G10526 + GDP (R06127, EC 2.4.1.131). Catalysed by alpha-1,2-mannosyltransferase: CTHT_0015870.
(7) (GlcNAc)2 (Man)4 (PP-Dol)1 <=> (GlcNAc)2 (Man)5 (PP-Dol)1. G10526 + GDP-D-mannose <=> G00006 + GDP (R06128, EC 2.4.1.131). Catalysed by alpha-1,2-mannosyltransferase: CTHT_0015870.
(8) (GlcNAc)2 (Man)5 (PP-Dol)1 <=> (GlcNAc)2 (Man)6 (PP-Dol)1. Reaction R06258. No gene is listed for this step.
(9) (GlcNAc)2 (Man)6 (PP-Dol)1 <=> (GlcNAc)2 (Man)7 (PP-Dol)1. Dolichyl phosphate D-mannose + G10595 <=> Dolichyl phosphate + G10596 (R06259, EC 2.4.1.259). Catalysed by alpha-1,2-mannosyltransferase: CTHT_0036170.
(10) (GlcNAc)2 (Man)7 (PP-Dol)1 <=> (GlcNAc)2 (Man)8 (PP-Dol)1. Dolichyl phosphate D-mannose + G10596 <=> Dolichyl phosphate + G10597 (R06260, EC 2.4.1.260). Catalysed by alpha-1,6-mannosyltransferase: CTHT_0053460.
(11) (GlcNAc)2 (Man)8 (PP-Dol)1 <=> (GlcNAc)2 (Man)9 (PP-Dol)1. Dolichyl phosphate D-mannose + G10597 <=> Dolichyl phosphate + G00007 (R06261, EC 2.4.1.261). Catalysed by alpha-1,2-mannosyltransferase: CTHT_0036170.
(12) From the substrate of step 1: Dolichyl phosphate <=> Dolichyl beta-D-glucosyl phosphate. UDP-glucose + Dolichyl phosphate <=> UDP + Dolichyl beta-D-glucosyl phosphate (R01005, EC 2.4.1.117). Catalysed by dolichyl-phosphate beta-glucosyltransferase: CTHT_0032790.
(13) Dolichyl beta-D-glucosyl phosphate + (GlcNAc)2 (Man)9 (PP-Dol)1 <=> (Glc)1 (GlcNAc)2 (Man)9 (PP-Dol)1. Dolichyl D-glucosyl phosphate + G00007 <=> Dolichyl phosphate + G10598 (R06262, EC 2.4.1.267). Catalysed by alpha-1,3-glucosyltransferase: CTHT_0057530.
(14) (Glc)1 (GlcNAc)2 (Man)9 (PP-Dol)1 <=> (Glc)2 (GlcNAc)2 (Man)9 (PP-Dol)1. Dolichyl D-glucosyl phosphate + G10598 <=> Dolichyl phosphate + G10599 (R06263, EC 2.4.1.265). Catalysed by alpha-1,3-glucosyltransferase: CTHT_0024760.
(15) (Glc)2 (GlcNAc)2 (Man)9 (PP-Dol)1 <=> (Glc)3 (GlcNAc)2 (Man)9 (PP-Dol)1. Dolichyl D-glucosyl phosphate + G10599 <=> Dolichyl phosphate + G00008 (R06264, EC 2.4.1.256). Catalysed by alpha-1,2-glucosyltransferase: CTHT_0037550.

[Cholesterol biosynthesis, FPP => cholesterol (module M00101, partly present)]
(1) trans,trans-Farnesyl diphosphate <=> Presqualene diphosphate. Reaction R00702 (CTHT_0047830), as in step 1 of module M00102.
(2) Presqualene diphosphate <=> Squalene. Reaction R02872 (CTHT_0047830), as in step 2 of module M00102.
(3) Squalene <=> (S)-2,3-Epoxysqualene. Reaction R02874 (CTHT_0018980, CTHT_0032780), as in step 3 of module M00102.
(4) (S)-2,3-Epoxysqualene <=> Lanosterol. Reaction R03199 (CTHT_0027770), as in step 4 of module M00102.
(5) Lanosterol <=> 4,4-Dimethyl-5alpha-cholesta-8,14,24-trien-3beta-ol. Reaction R05640 (CTHT_0058120), as in step 5 of module M00102.
(6) 4,4-Dimethyl-5alpha-cholesta-8,14,24-trien-3beta-ol <=> 14-Demethyllanosterol. Reaction R05639 (CTHT_0022090), as in step 6 of module M00102.
(7) 14-Demethyllanosterol <=> 4alpha-Methylzymosterol-4-carboxylate. Reaction R07509 (CTHT_0032630), as in step 7 of module M00102.
(8) 4alpha-Methylzymosterol-4-carboxylate <=> 3-Keto-4-methylzymosterol. Reaction R07494 (CTHT_0009530), as in step 8 of module M00102.
(9) 3-Keto-4-methylzymosterol <=> 4alpha-Methylzymosterol. Reaction R07495 (CTHT_0040790), as in step 9 of module M00102.
(10) 4alpha-Methylzymosterol <=> 4alpha-Carboxy-5alpha-cholesta-8,24-dien-3beta-ol. Reaction R12403 (CTHT_0032630), as in step 10 of module M00102.
(11) 4alpha-Carboxy-5alpha-cholesta-8,24-dien-3beta-ol <=> Zymosterone. Reaction R12404 (CTHT_0009530), as in step 11 of module M00102.
(12) Zymosterone <=> Zymosterol. Reaction R12405 (CTHT_0040790), as in step 12 of module M00102.
(13) Zymosterol <=> 5alpha-Cholest-8-en-3beta-ol. Reaction R07498. No gene is listed for this step.
(14) 5alpha-Cholest-8-en-3beta-ol <=> Lathosterol. Lathosterol <=> 5alpha-Cholest-8-en-3beta-ol (R03353, EC 5.3.3.5). Catalysed by cholestenol Delta-isomerase: CTHT_0027470.
(15) Lathosterol <=> 7-Dehydrocholesterol. Lathosterol + 2 Ferrocytochrome b5 + Oxygen + 2 H+ <=> 7-Dehydrocholesterol + 2 Ferricytochrome b5 + 2 H2O (R07215, EC 1.14.19.20). Catalysed by Delta7-sterol 5-desaturase: CTHT_0019590.
(16) 7-Dehydrocholesterol <=> Cholesterol. Reaction R01451 or R01456. No gene is listed for this step.

[Tetrahydrofolate biosynthesis, GTP => THF (module M00126, partly present)]
(1) GTP <=> Formamidopyrimidine nucleoside triphosphate. GTP + H2O <=> Formamidopyrimidine nucleoside triphosphate (R00428, EC 3.5.4.16). Catalysed by GTP cyclohydrolase IA: CTHT_0050480.
(2) Formamidopyrimidine nucleoside triphosphate <=> 2,5-Diaminopyrimidine nucleoside triphosphate. Formamidopyrimidine nucleoside triphosphate + H2O <=> 2,5-Diaminopyrimidine nucleoside triphosphate + Formate (R05046, EC 3.5.4.16). Catalysed by GTP cyclohydrolase IA: CTHT_0050480.
(3) 2,5-Diaminopyrimidine nucleoside triphosphate <=> 2,5-Diamino-6-(5'-triphosphoryl-3',4'-trihydroxy-2'-oxopentyl)-amino-4-oxopyrimidine (R05048, EC 3.5.4.16). Catalysed by GTP cyclohydrolase IA: CTHT_0050480.
(4) 2,5-Diamino-6-(5'-triphosphoryl-3',4'-trihydroxy-2'-oxopentyl)-amino-4-oxopyrimidine <=> 7,8-Dihydroneopterin 3'-triphosphate. 7,8-Dihydroneopterin 3'-triphosphate + H2O <=> 2,5-Diamino-6-(5'-triphosphoryl-3',4'-trihydroxy-2'-oxopentyl)-amino-4-oxopyrimidine (R04639, EC 3.5.4.16). Catalysed by GTP cyclohydrolase IA: CTHT_0050480.
(5) 7,8-Dihydroneopterin 3'-triphosphate <=> Dihydroneopterin phosphate. Reaction R04638. No gene is listed for this step.
(6) Dihydroneopterin phosphate <=> 7,8-Dihydroneopterin. Reaction R04621. No gene is listed for this step.
Alternative to steps 5-6: 7,8-Dihydroneopterin 3'-triphosphate <=> 7,8-Dihydroneopterin. 7,8-Dihydroneopterin 3'-triphosphate + 3 H2O <=> 7,8-Dihydroneopterin + 3 Orthophosphate (R04620, EC 3.1.3.1). Catalysed by alkaline phosphatase D: CTHT_0001280, CTHT_0061160.
(7) 7,8-Dihydroneopterin <=> 6-(Hydroxymethyl)-7,8-dihydropterin. Reaction R03504. No gene is listed for this step.
(8) 6-(Hydroxymethyl)-7,8-dihydropterin <=> 6-Hydroxymethyl-7,8-dihydropterin diphosphate. ATP + 6-(Hydroxymethyl)-7,8-dihydropterin <=> AMP + 6-Hydroxymethyl-7,8-dihydropterin diphosphate (R03503, EC 2.7.6.3). Catalysed by 2-amino-4-hydroxy-6-hydroxymethyldihydropteridine diphosphokinase / dihydropteroate synthase: CTHT_0038640.
(9) From the product of step 7: 6-(Hydroxymethyl)-7,8-dihydropterin <=> Dihydropteroate. 6-(Hydroxymethyl)-7,8-dihydropterin + 4-Aminobenzoate <=> Dihydropteroate + H2O (R03066, EC 2.5.1.15). Catalysed by 2-amino-4-hydroxy-6-hydroxymethyldihydropteridine diphosphokinase / dihydropteroate synthase: CTHT_0038640.
(10) From the product of step 8: 6-Hydroxymethyl-7,8-dihydropterin diphosphate <=> Dihydropteroate. 6-Hydroxymethyl-7,8-dihydropterin diphosphate + 4-Aminobenzoate <=> Diphosphate + Dihydropteroate (R03067, EC 2.5.1.15). Catalysed by 2-amino-4-hydroxy-6-hydroxymethyldihydropteridine diphosphokinase / dihydropteroate synthase: CTHT_0038640.
(11) Dihydropteroate <=> Dihydrofolate. ATP + Dihydropteroate + L-Glutamate <=> ADP + Orthophosphate + Dihydrofolate (R02237, EC 6.3.2.12, 6.3.2.17). Catalysed by folylpolyglutamate synthase: CTHT_0073830, CTHT_0073840; dihydrofolate synthase: CTHT_0066900.
(12) Dihydrofolate <=> Tetrahydrofolate. Tetrahydrofolate + NAD+ <=> Dihydrofolate + NADH + H+ (R00936, EC 1.5.1.3). Catalysed by dihydrofolate reductase: CTHT_0025130. Alternatively: Tetrahydrofolate + NADP+ <=> Dihydrofolate + NADPH + H+ (R00939, EC 1.5.1.3). Catalysed by dihydrofolate reductase: CTHT_0025130.

[Leucine degradation, leucine => acetoacetate + acetyl-CoA (module M00036, partly present)]
(1) L-Leucine <=> 4-Methyl-2-oxopentanoate. L-Leucine + 2-Oxoglutarate <=> 4-Methyl-2-oxopentanoate + L-Glutamate (R01090, EC 2.6.1.42). Catalysed by branched-chain amino acid aminotransferase: CTHT_0042870, CTHT_0055720, CTHT_0062930.
(2) 4-Methyl-2-oxopentanoate + Enzyme N6-(lipoyl)lysine => [Dihydrolipoyllysine-residue (2-methylpropanoyl)transferase] S-(3-methylbutanoyl)dihydrolipoyllysine. 4-Methyl-2-oxopentanoate + Thiamin diphosphate <=> 3-Methyl-1-hydroxybutyl-ThPP + CO2 (R07601, EC 1.2.4.4). Catalysed by 2-oxoisovalerate dehydrogenase E1 component subunit alpha: CTHT_0043530; 2-oxoisovalerate dehydrogenase E1 component subunit beta: CTHT_0041430. Then: 3-Methyl-1-hydroxybutyl-ThPP + Enzyme N6-(lipoyl)lysine <=> [Dihydrolipoyllysine-residue (2-methylpropanoyl)transferase] S-(3-methylbutanoyl)dihydrolipoyllysine + Thiamin diphosphate (R07602, EC 1.2.4.4). Catalysed by 2-oxoisovalerate dehydrogenase E1 component subunit alpha: CTHT_0043530; 2-oxoisovalerate dehydrogenase E1 component subunit beta: CTHT_0041430.
(3) [Dihydrolipoyllysine-residue (2-methylpropanoyl)transferase] S-(3-methylbutanoyl)dihydrolipoyllysine <=> 3-Methylbutanoyl-CoA + Enzyme N6-(dihydrolipoyl)lysine. 3-Methylbutanoyl-CoA + Enzyme N6-(dihydrolipoyl)lysine <=> CoA + [Dihydrolipoyllysine-residue (2-methylpropanoyl)transferase] S-(3-methylbutanoyl)dihydrolipoyllysine (R04097, EC 2.3.1.168). Catalysed by 2-oxoisovalerate dehydrogenase E2 component (dihydrolipoyl transacylase): CTHT_0009610.
(4) Enzyme N6-(dihydrolipoyl)lysine <=> Enzyme N6-(lipoyl)lysine. Reaction R07618 (CTHT_0048590), as in step 6 of module M00009.
(5) From the product of step 3: 3-Methylbutanoyl-CoA <=> 3-Methylcrotonyl-CoA. 3-Methylbutanoyl-CoA + FAD <=> 3-Methylcrotonyl-CoA + FADH2 (R04095, EC 1.3.8.4, 1.3.8.7). Catalysed by acyl-CoA dehydrogenase: CTHT_0028640; isovaleryl-CoA dehydrogenase: CTHT_0013310.
(6) 3-Methylcrotonyl-CoA <=> 3-Methylglutaconyl-CoA. ATP + 3-Methylcrotonyl-CoA + HCO3- <=> ADP + Orthophosphate + 3-Methylglutaconyl-CoA (R04138, EC 6.4.1.4). Catalysed by 3-methylcrotonyl-CoA carboxylase beta subunit: CTHT_0013320.
(7) 3-Methylglutaconyl-CoA <=> (S)-3-Hydroxy-3-methylglutaryl-CoA. (S)-3-Hydroxy-3-methylglutaryl-CoA <=> 3-Methylglutaconyl-CoA + H2O (R02085, EC 4.2.1.18). Catalysed by methylglutaconyl-CoA hydratase: CTHT_0018780.
(8) (S)-3-Hydroxy-3-methylglutaryl-CoA <=> Acetoacetate. (S)-3-Hydroxy-3-methylglutaryl-CoA <=> Acetyl-CoA + Acetoacetate (R01360, EC 4.1.3.4). Catalysed by hydroxymethylglutaryl-CoA lyase: CTHT_0015700.

[Heme biosynthesis, plants and bacteria, glutamate => heme (module M00121, partly present)]
(1) L-Glutamate <=> L-Glutamyl-tRNA(Glu). tRNA(Glu) + L-Glutamate + ATP <=> L-Glutamyl-tRNA(Glu) + Diphosphate + AMP (R05578, EC 6.1.1.17). Catalysed by glutamyl-tRNA synthetase: CTHT_0024950, CTHT_0026980.
(2) L-Glutamyl-tRNA(Glu) <=> (S)-4-Amino-5-oxopentanoate. Reaction R04109. No gene is listed for this step.
(3) (S)-4-Amino-5-oxopentanoate <=> 5-Aminolevulinate. 5-Aminolevulinate <=> (S)-4-Amino-5-oxopentanoate (R02272, EC 5.4.3.8). Catalysed by glutamate-1-semialdehyde 2,1-aminomutase: CTHT_0049300.
(4) 5-Aminolevulinate <=> Porphobilinogen. Reaction R00036 (CTHT_0051940), as in step 2 of module M00868.
(5) Porphobilinogen <=> Hydroxymethylbilane. Reaction R00084 (CTHT_0027800), as in step 3 of module M00868.
(6) Hydroxymethylbilane <=> Uroporphyrinogen III. Reaction R03165 (CTHT_0048480), as in step 4 of module M00868.
(7) Uroporphyrinogen III <=> Coproporphyrinogen III. Reaction R03197 (CTHT_0053660), as in step 5 of module M00868.
(8) Coproporphyrinogen III <=> Protoporphyrinogen IX. Reaction R03220 (CTHT_0005000), as in step 6 of module M00868.
(9) Protoporphyrinogen IX <=> Protoporphyrin. Reaction R03222 (CTHT_0057670), as in step 7 of module M00868.
(10) Protoporphyrin <=> Heme. Reaction R00310 (CTHT_0032910), as in step 8 of module M00868.

[Adenine ribonucleotide degradation, AMP => Urate (module M00958, partly present)]
(1) AMP <=> IMP. AMP + H2O <=> IMP + Ammonia (R00181, EC 3.5.4.6). Catalysed by AMP deaminase: CTHT_0003200.
(2) IMP <=> Inosine. IMP + H2O <=> Inosine + Orthophosphate (R01126, EC 3.1.3.5, 3.1.3.99, 3.1.3.-). Catalysed by 5'/3'-nucleotidase: CTHT_0020420; IMP and pyridine-specific 5'-nucleotidase: CTHT_0011740.
(3) From the substrate of step 1: AMP <=> Adenosine. AMP + H2O <=> Adenosine + Orthophosphate (R00183, EC 3.1.3.5). Catalysed by 5'/3'-nucleotidase: CTHT_0020420.
(4) Adenosine <=> Inosine. Adenosine + H2O <=> Inosine + Ammonia (R01560, EC 3.5.4.4). Catalysed by adenosine deaminase CECR1: CTHT_0041000.
(5) Inosine <=> Hypoxanthine. Reaction R01863. No gene is listed for this step.
(6) Hypoxanthine <=> Xanthine. Hypoxanthine + NAD+ + H2O <=> Xanthine + NADH + H+ (R01768, EC 1.17.1.4). Catalysed by xanthine dehydrogenase/oxidase: CTHT_0001520. Alternatively: Hypoxanthine + Oxygen + H2O <=> Xanthine + Hydrogen peroxide (R01769, EC 1.17.3.2). Catalysed by xanthine dehydrogenase/oxidase: CTHT_0001520.
(7) Xanthine <=> Urate. Xanthine + NAD+ + H2O <=> Urate + NADH + H+ (R02103, EC 1.17.1.4). Catalysed by xanthine dehydrogenase/oxidase: CTHT_0001520. Alternatively: Xanthine + H2O + Oxygen <=> Urate + Hydrogen peroxide (R02107, EC 1.17.3.2). Catalysed by xanthine dehydrogenase/oxidase: CTHT_0001520.

[De novo pyrimidine biosynthesis, glutamine (+ PRPP) => UMP (module M00051, partly present)]
(1) L-Glutamine <=> Carbamoyl phosphate. 2 ATP + L-Glutamine + HCO3- + H2O <=> 2 ADP + Orthophosphate + L-Glutamate + Carbamoyl phosphate (R00575, EC 6.3.5.5). Catalysed by carbamoyl-phosphate synthase large subunit: CTHT_0009410; carbamoyl-phosphate synthase small subunit: CTHT_0034460; carbamoyl-phosphate synthase / aspartate carbamoyltransferase: CTHT_0032600.
(2) Carbamoyl phosphate <=> N-Carbamoyl-L-aspartate. Carbamoyl phosphate + L-Aspartate <=> Orthophosphate + N-Carbamoyl-L-aspartate (R01397, EC 2.1.3.2). Catalysed by carbamoyl-phosphate synthase / aspartate carbamoyltransferase: CTHT_0032600.
(3) N-Carbamoyl-L-aspartate <=> (S)-Dihydroorotate. (S)-Dihydroorotate + H2O <=> N-Carbamoyl-L-aspartate (R01993, EC 3.5.2.3). Catalysed by dihydroorotase: CTHT_0063400.
(4) (S)-Dihydroorotate <=> Orotate. (S)-Dihydroorotate + Fumarate <=> Orotate + Succinate (R01867, EC 1.3.98.1). Catalysed by dihydroorotate dehydrogenase (fumarate): CTHT_0063240. Alternatively: (S)-Dihydroorotate + Quinone <=> Orotate + Hydroquinone (R01868, EC 1.3.5.2). Catalysed by dihydroorotate dehydrogenase: CTHT_0037330.
(5) Orotate + 5-Phospho-alpha-D-ribose 1-diphosphate <=> Orotidine 5'-phosphate. Orotidine 5'-phosphate + Diphosphate <=> Orotate + 5-Phospho-alpha-D-ribose 1-diphosphate (R01870, EC 2.4.2.10). Catalysed by orotate phosphoribosyltransferase: CTHT_0029650; uridine monophosphate synthetase: CTHT_0006880.
(6) Orotidine 5'-phosphate <=> UMP. Orotidine 5'-phosphate <=> UMP + CO2 (R00965, EC 4.1.1.23). Catalysed by uridine monophosphate synthetase: CTHT_0006880.

[Siroheme biosynthesis, glutamyl-tRNA => siroheme (module M00846, partly present)]
(1) L-Glutamyl-tRNA(Glu) <=> (S)-4-Amino-5-oxopentanoate. Reaction R04109. No gene is listed for this step.
(2) (S)-4-Amino-5-oxopentanoate <=> 5-Aminolevulinate. Reaction R02272 (CTHT_0049300), as in step 3 of module M00121.
(3) 5-Aminolevulinate <=> Porphobilinogen. Reaction R00036 (CTHT_0051940), as in step 2 of module M00868.
(4) Porphobilinogen <=> Hydroxymethylbilane. Reaction R00084 (CTHT_0027800), as in step 3 of module M00868.
(5) Hydroxymethylbilane <=> Uroporphyrinogen III. Reaction R03165 (CTHT_0048480), as in step 4 of module M00868.
(6) Uroporphyrinogen III <=> Precorrin 2. 2 S-Adenosyl-L-methionine + Uroporphyrinogen III <=> 2 S-Adenosyl-L-homocysteine + Precorrin 2 (R03194, EC 2.1.1.107). Catalysed by uroporphyrin-III C-methyltransferase: CTHT_0001170.
(7) Precorrin 2 <=> Sirohydrochlorin. Precorrin 2 + NAD+ <=> Sirohydrochlorin + NADH + H+ (R03947, EC 1.3.1.76). Catalysed by precorrin-2 dehydrogenase / sirohydrochlorin ferrochelatase: CTHT_0064810.
(8) Sirohydrochlorin <=> Siroheme. Siroheme + 2 H+ <=> Fe2+ + Sirohydrochlorin (R02864, EC 4.99.1.4). Catalysed by precorrin-2 dehydrogenase / sirohydrochlorin ferrochelatase: CTHT_0064810.

[Heme biosynthesis, bacteria, glutamyl-tRNA => coproporphyrin III => heme (module M00926, partly present)]
(1) L-Glutamyl-tRNA(Glu) <=> (S)-4-Amino-5-oxopentanoate. Reaction R04109. No gene is listed for this step.
(2) (S)-4-Amino-5-oxopentanoate <=> 5-Aminolevulinate. Reaction R02272 (CTHT_0049300), as in step 3 of module M00121.
(3) 5-Aminolevulinate <=> Porphobilinogen. Reaction R00036 (CTHT_0051940), as in step 2 of module M00868.
(4) Porphobilinogen <=> Hydroxymethylbilane. Reaction R00084 (CTHT_0027800), as in step 3 of module M00868.
(5) Hydroxymethylbilane <=> Uroporphyrinogen III. Reaction R03165 (CTHT_0048480), as in step 4 of module M00868.
(6) Uroporphyrinogen III <=> Coproporphyrinogen III. Reaction R03197 (CTHT_0053660), as in step 5 of module M00868.
(7) Coproporphyrinogen III <=> Coproporphyrin III. Coproporphyrinogen III + 3 Oxygen <=> Coproporphyrin III + 3 Hydrogen peroxide (R04178, EC 1.3.3.15). Catalysed by protoporphyrinogen/coproporphyrinogen III oxidase: CTHT_0057670.
(8) Coproporphyrin III <=> Fe-coproporphyrin III. Fe-coproporphyrin III + 2 H+ <=> Coproporphyrin III + Fe2+ (R11329, EC 4.99.1.9). Catalysed by protoporphyrin/coproporphyrin ferrochelatase: CTHT_0032910.
(9) Fe-coproporphyrin III <=> Heme. Reaction R11522. No gene is listed for this step.

[Purine degradation, xanthine => urea (module M00546, partly present)]
(1) Xanthine <=> Urate. Reaction R02103 (CTHT_0001520), as in step 7 of module M00958. Alternatively: Reaction R02107 (CTHT_0001520), as in step 7 of module M00958.
(2) Urate <=> 5-Hydroxyisourate. Urate + Oxygen + H2O <=> 5-Hydroxyisourate + Hydrogen peroxide (R02106, EC 1.7.3.3). Catalysed by urate oxidase: CTHT_0071370.
(3) 5-Hydroxyisourate <=> 5-Hydroxy-2-oxo-4-ureido-2,5-dihydro-1H-imidazole-5-carboxylate. 5-Hydroxyisourate + H2O <=> 5-Hydroxy-2-oxo-4-ureido-2,5-dihydro-1H-imidazole-5-carboxylate (R06601, EC 3.5.2.17). Catalysed by 5-hydroxyisourate hydrolase: CTHT_0061640.
(4) 5-Hydroxy-2-oxo-4-ureido-2,5-dihydro-1H-imidazole-5-carboxylate <=> (S)-Allantoin. Reaction R06604. No gene is listed for this step.
(5) (S)-Allantoin <=> Allantoate. (S)-Allantoin + H2O <=> Allantoate (R02425, EC 3.5.2.5). Catalysed by allantoinase: CTHT_0016720.
(6) Allantoate <=> Urea. Allantoate + H2O <=> (S)-Ureidoglycolate + Urea (R02422, EC 3.5.3.4). Catalysed by allantoicase: CTHT_0002780.

[NAD biosynthesis, tryptophan => quinolinate => NAD (module M00912, partly present)]
(1) L-Tryptophan <=> L-Formylkynurenine. L-Tryptophan + Oxygen <=> L-Formylkynurenine (R00678, EC 1.13.11.52). Catalysed by indoleamine 2,3-dioxygenase: CTHT_0045730, CTHT_0051700, CTHT_0072620.
(2) L-Formylkynurenine <=> L-Kynurenine. Reaction R01959. No gene is listed for this step.
(3) L-Kynurenine <=> 3-Hydroxy-L-kynurenine. L-Kynurenine + Oxygen + NADPH + H+ <=> 3-Hydroxy-L-kynurenine + NADP+ + H2O (R01960, EC 1.14.13.9). Catalysed by kynurenine 3-monooxygenase: CTHT_0017800.
(4) 3-Hydroxy-L-kynurenine <=> 3-Hydroxyanthranilate. 3-Hydroxy-L-kynurenine + H2O <=> 3-Hydroxyanthranilate + L-Alanine (R02668, EC 3.7.1.3). Catalysed by kynureninase: CTHT_0027010.
(5) 3-Hydroxyanthranilate <=> 2-Amino-3-carboxymuconate semialdehyde. 3-Hydroxyanthranilate + Oxygen <=> 2-Amino-3-carboxymuconate semialdehyde (R02665, EC 1.13.11.6). Catalysed by 3-hydroxyanthranilate 3,4-dioxygenase: CTHT_0056690.
(6) 2-Amino-3-carboxymuconate semialdehyde <=> Quinolinate. Quinolinate + H2O <=> 2-Amino-3-carboxymuconate semialdehyde (R04293). Non-enzymatic.
(7) Quinolinate <=> Nicotinate D-ribonucleotide. Reaction R03348. No gene is listed for this step.
(8) Nicotinate D-ribonucleotide <=> Deamino-NAD+. ATP + Nicotinate D-ribonucleotide <=> Diphosphate + Deamino-NAD+ (R03005, EC 2.7.7.1, 2.7.7.18). Catalysed by nicotinamide mononucleotide adenylyltransferase: CTHT_0044330; nicotinamide-nucleotide adenylyltransferase: CTHT_0007580.
(9) Deamino-NAD+ <=> NAD+. ATP + Deamino-NAD+ + L-Glutamine + H2O <=> AMP + Diphosphate + NAD+ + L-Glutamate (R00257, EC 6.3.5.1). Catalysed by NAD+ synthase (glutamine-hydrolysing): CTHT_0066730.

[Riboflavin biosynthesis, plants and bacteria, GTP => riboflavin/FMN/FAD (module M00125, partly present)]
(1) GTP <=> 2,5-Diamino-6-(5-phospho-D-ribosylamino)pyrimidin-4(3H)-one. GTP + 4 H2O <=> Formate + 2,5-Diamino-6-(5-phospho-D-ribosylamino)pyrimidin-4(3H)-one + 2 Orthophosphate (R00425, EC 3.5.4.25). Catalysed by GTP cyclohydrolase II: CTHT_0041990.
(2) 2,5-Diamino-6-(5-phospho-D-ribosylamino)pyrimidin-4(3H)-one <=> 5-Amino-6-(5'-phosphoribosylamino)uracil. Reaction R03459. No gene is listed for this step.
(3) 5-Amino-6-(5'-phosphoribosylamino)uracil <=> 5-Amino-6-(5'-phospho-D-ribitylamino)uracil. Reaction R03458. No gene is listed for this step.
(4) 5-Amino-6-(5'-phospho-D-ribitylamino)uracil <=> 5-Amino-6-(1-D-ribitylamino)uracil. Reaction R07280. No gene is listed for this step.
(5) New starting compound: D-Ribulose 5-phosphate <=> L-3,4-Dihydroxybutan-2-one 4-phosphate. D-Ribulose 5-phosphate <=> L-3,4-Dihydroxybutan-2-one 4-phosphate + Formate (R07281, EC 4.1.99.12). Catalysed by 3,4-dihydroxy 2-butanone 4-phosphate synthase: CTHT_0043900.
(6) 5-Amino-6-(1-D-ribitylamino)uracil + L-3,4-Dihydroxybutan-2-one 4-phosphate <=> 6,7-Dimethyl-8-(D-ribityl)lumazine. 5-Amino-6-(1-D-ribitylamino)uracil + L-3,4-Dihydroxybutan-2-one 4-phosphate <=> 6,7-Dimethyl-8-(D-ribityl)lumazine + 2 H2O + Orthophosphate (R04457, EC 2.5.1.78). Catalysed by 6,7-dimethyl-8-ribityllumazine synthase: CTHT_0010210.
(7) 6,7-Dimethyl-8-(D-ribityl)lumazine <=> Riboflavin. 2 6,7-Dimethyl-8-(D-ribityl)lumazine <=> Riboflavin + 5-Amino-6-(1-D-ribitylamino)uracil (R00066, EC 2.5.1.9). Catalysed by riboflavin synthase: CTHT_0052740.
(8) Riboflavin <=> FMN. ATP + Riboflavin <=> ADP + FMN (R00549, EC 2.7.1.26). Catalysed by riboflavin kinase: CTHT_0041380.
(9) FMN <=> FAD. Reaction R00161. No gene is listed for this step.

[Pantothenate biosynthesis, valine/L-aspartate => pantothenate (module M00119, partly present)]
(1) L-Valine <=> 3-Methyl-2-oxobutanoic acid. Reaction R01214 (CTHT_0042870, CTHT_0055720, CTHT_0062930), as in step 5 of module M00019.
(2) 3-Methyl-2-oxobutanoic acid <=> 2-Dehydropantoate. 5,10-Methylenetetrahydrofolate + 3-Methyl-2-oxobutanoic acid + H2O <=> Tetrahydrofolate + 2-Dehydropantoate (R01226, EC 2.1.2.11). Catalysed by 3-methyl-2-oxobutanoate hydroxymethyltransferase: CTHT_0040620.
(3) 2-Dehydropantoate <=> (R)-Pantoate. (R)-Pantoate + NADP+ <=> 2-Dehydropantoate + NADPH + H+ (R02472, EC 1.1.1.169). Catalysed by 2-dehydropantoate 2-reductase: CTHT_0039550.
(4) New starting compound: L-Aspartate <=> beta-Alanine. L-Aspartate <=> beta-Alanine + CO2 (R00489, EC 4.1.1.15). Catalysed by glutamate decarboxylase: CTHT_0008220, CTHT_0015750, CTHT_0017170.
(5) (R)-Pantoate + beta-Alanine <=> Pantothenate. ATP + (R)-Pantoate + beta-Alanine <=> AMP + Diphosphate + Pantothenate (R02473, EC 6.3.2.1). Catalysed by pantoate--beta-alanine ligase: CTHT_0031170.

[Malonate semialdehyde pathway, propanoyl-CoA => acetyl-CoA (module M00013, partly present)]
(1) Propanoyl-CoA <=> Propenoyl-CoA. Reaction R04432 or R12356. No gene is listed for this step.
(2) Propenoyl-CoA <=> 3-Hydroxypropionyl-CoA. 3-Hydroxypropionyl-CoA <=> Propenoyl-CoA + H2O (R03045, EC 4.2.1.17, 4.2.1.-). Catalysed by enoyl-CoA hydratase: CTHT_0070770; multifunctional beta-oxidation protein: CTHT_0039010.
(3) 3-Hydroxypropionyl-CoA <=> 3-Hydroxypropanoate. 3-Hydroxypropanoate + CoA <=> 3-Hydroxypropionyl-CoA + H2O (R03158, EC 3.1.2.4). Catalysed by 3-hydroxyisobutyryl-CoA hydrolase: CTHT_0061360.
(4) 3-Hydroxypropanoate <=> 3-Oxopropanoate. 3-Hydroxypropanoate + NAD+ <=> 3-Oxopropanoate + NADH + H+ (R01608, EC 1.1.1.59). Catalysed by 3-hydroxyisobutyrate/3-hydroxypropionate dehydrogenase: CTHT_0036890.
(5) 3-Oxopropanoate <=> Acetyl-CoA. 3-Oxopropanoate + CoA + NAD+ <=> Acetyl-CoA + CO2 + NADH + H+ (R00705, EC 1.2.1.18, 1.2.1.27). Catalysed by malonate-semialdehyde dehydrogenase (acetylating) / methylmalonate-semialdehyde dehydrogenase: CTHT_0053600. Alternatively: 3-Oxopropanoate + CoA + NADP+ <=> Acetyl-CoA + CO2 + NADPH + H+ (R00706, EC 1.2.1.18). Catalysed by malonate-semialdehyde dehydrogenase (acetylating) / methylmalonate-semialdehyde dehydrogenase: CTHT_0053600.

[Ascorbate biosynthesis, animals, glucose-1P => ascorbate (module M00129, partly present)]
(1) D-Glucose 1-phosphate <=> UDP-glucose. Reaction R00289 (CTHT_0053750), as in step 3 of module M00549.
(2) UDP-glucose <=> UDP-glucuronate. UDP-glucose + H2O + 2 NAD+ <=> UDP-glucuronate + 2 NADH + 2 H+ (R00286, EC 1.1.1.22). Catalysed by UDPglucose 6-dehydrogenase: CTHT_0021980.
(3) UDP-glucuronate <=> beta-D-Glucuronoside. Reaction R01383. No gene is listed for this step.
(4) beta-D-Glucuronoside <=> D-Glucuronate. Reaction R01478. No gene is listed for this step.
(5) D-Glucuronate <=> L-Gulonate. L-Gulonate + NADP+ <=> D-Glucuronate + NADPH + H+ (R01481, EC 1.1.1.2). Catalysed by alcohol dehydrogenase (NADP+): CTHT_0000590, CTHT_0021230.
(6) L-Gulonate <=> L-Gulono-1,4-lactone. L-Gulono-1,4-lactone + H2O <=> L-Gulonate (R02933, EC 3.1.1.17). Catalysed by gluconolactonase: CTHT_0011110.
(7) L-Gulono-1,4-lactone => Ascorbate. Reaction R03184 then R00647 or R10053. No gene is listed for this step.

[Tyrosine degradation, tyrosine => homogentisate (module M00044, partly present)]
(1) L-Tyrosine <=> 3-(4-Hydroxyphenyl)pyruvate. Reaction R00734 (CTHT_0038560, CTHT_0057710, CTHT_0031520, CTHT_0000600), as in step 3 of module M00025.
(2) 3-(4-Hydroxyphenyl)pyruvate <=> Homogentisate. 3-(4-Hydroxyphenyl)pyruvate + Oxygen <=> Homogentisate + CO2 (R02521, EC 1.13.11.27). Catalysed by 4-hydroxyphenylpyruvate dioxygenase: CTHT_0002700.
(3) Homogentisate <=> 4-Maleylacetoacetate. Homogentisate + Oxygen <=> 4-Maleylacetoacetate (R02519, EC 1.13.11.5). Catalysed by homogentisate 1,2-dioxygenase: CTHT_0044520.
(4) 4-Maleylacetoacetate <=> 4-Fumarylacetoacetate. Reaction R03181. No gene is listed for this step.
(5) 4-Fumarylacetoacetate <=> Acetoacetate + Fumarate. Acetoacetate + Fumarate <=> 4-Fumarylacetoacetate + H2O (R01364, EC 3.7.1.2). Catalysed by fumarylacetoacetase: CTHT_0044780.

[Coenzyme A biosynthesis, pantothenate => CoA (module M00120, partly present)]
(1) Pantothenate <=> D-4'-Phosphopantothenate. ATP + Pantothenate <=> ADP + D-4'-Phosphopantothenate (R03018, EC 2.7.1.33). Catalysed by type II pantothenate kinase: CTHT_0014340.
(2) D-4'-Phosphopantothenate <=> (R)-4'-Phosphopantothenoyl-L-cysteine. ATP + D-4'-Phosphopantothenate + L-Cysteine <=> AMP + Diphosphate + (R)-4'-Phosphopantothenoyl-L-cysteine (R04230, EC 6.3.2.51). Catalysed by phosphopantothenate---cysteine ligase (ATP): CTHT_0012610.
(3) (R)-4'-Phosphopantothenoyl-L-cysteine <=> Pantetheine 4'-phosphate. (R)-4'-Phosphopantothenoyl-L-cysteine <=> Pantetheine 4'-phosphate + CO2 (R03269, EC 4.1.1.36). Catalysed by phosphopantothenoylcysteine decarboxylase: CTHT_0062460.
(4) Pantetheine 4'-phosphate <=> Dephospho-CoA. Reaction R03035. No gene is listed for this step.
(5) Dephospho-CoA <=> CoA. ATP + Dephospho-CoA <=> ADP + CoA (R00130, EC 2.7.1.24). Catalysed by dephospho-CoA kinase: CTHT_0024520.

[Assimilatory sulfate reduction, sulfate => H2S (module M00176, partly present)]
(1) Sulfate <=> Adenylyl sulfate. ATP + Sulfate <=> Diphosphate + Adenylyl sulfate (R00529, EC 2.7.7.4). Catalysed by sulfate adenylyltransferase: CTHT_0012040; 3'-phosphoadenosine 5'-phosphosulfate synthase: CTHT_0059340.
(2) Adenylyl sulfate <=> 3'-Phosphoadenylyl sulfate. ATP + Adenylyl sulfate <=> ADP + 3'-Phosphoadenylyl sulfate (R00509, EC 2.7.1.25). Catalysed by 3'-phosphoadenosine 5'-phosphosulfate synthase: CTHT_0059340.
(3) 3'-Phosphoadenylyl sulfate <=> Sulfite. Thioredoxin + 3'-Phosphoadenylyl sulfate <=> Thioredoxin disulfide + Sulfite + Adenosine 3',5'-bisphosphate (R02021, EC 1.8.4.8). Catalysed by phosphoadenosine phosphosulfate reductase: CTHT_0012230.
(4) Sulfite <=> Hydrogen sulfide. Hydrogen sulfide + 3 NADP+ + 3 H2O <=> Sulfite + 3 NADPH + 3 H+ (R00858, EC 1.8.1.2). Catalysed by sulfite reductase (NADPH) flavoprotein alpha-component: CTHT_0043350; sulfite reductase (NADPH) hemoprotein beta-component: CTHT_0039450.

[Galacturonate degradation, fungi, galacturonate => glycerol (module M00630, partly present)]
(1) D-Galacturonate <=> L-Galactonate. L-Galactonate + NADP+ <=> D-Galacturonate + NADPH + H+ (R07676, EC 1.1.1.365, 1.1.1.-). Catalysed by D-galacturonate reductase: CTHT_0029150; D-galacturonate reductase: CTHT_0011490. Alternatively: L-Galactonate + NAD+ <=> D-Galacturonate + NADH + H+ (R10565, EC 1.1.1.-). Catalysed by D-galacturonate reductase: CTHT_0029150.
(2) L-Galactonate <=> 2-Dehydro-3-deoxy-L-galactonate. L-Galactonate <=> 2-Dehydro-3-deoxy-L-galactonate + H2O (R10532, EC 4.2.1.146). Catalysed by L-galactonate dehydratase: CTHT_0042160.
